Pathway: Biosynthesis of secondary metabolites - Pseudomonas alkylphenolica (part 1 of 3)
KEGG pathway palk01110
Organism: Pseudomonas alkylphenolica (Prokaryotes > Bacteria > other Gammaproteobacteria > Pseudomonas)
Derived from the reference map by orthology, which does not show that the pathway is active here.
Class: Pathway map

Valine/isoleucine biosynthesis, pyruvate => valine / 2-oxobutanoate => isoleucine (module M00019, complete in this genome)
Step 1: Pyruvate <=> (S)-2-Acetolactate. (S)-2-Acetolactate + CO2 <=> 2 Pyruvate (R00226, EC 2.2.1.6). Catalysed by acetolactate synthase I/II/III large subunit: PSAKL28_07630, PSAKL28_10240, PSAKL28_39280; acetolactate synthase I/III small subunit: PSAKL28_07640.
Step 2: (S)-2-Acetolactate <=> 3-Hydroxy-3-methyl-2-oxobutanoic acid (R05071, EC 1.1.1.86). Catalysed by ketol-acid reductoisomerase: PSAKL28_07650.
Step 3: 3-Hydroxy-3-methyl-2-oxobutanoic acid <=> (R)-2,3-Dihydroxy-3-methylbutanoate. (R)-2,3-Dihydroxy-3-methylbutanoate + NADP+ <=> 3-Hydroxy-3-methyl-2-oxobutanoic acid + NADPH + H+ (R04440, EC 1.1.1.86). Catalysed by ketol-acid reductoisomerase: PSAKL28_07650.
  Alternative to steps 2-3: (S)-2-Acetolactate => (R)-2,3-Dihydroxy-3-methylbutanoate. (R)-2,3-Dihydroxy-3-methylbutanoate + NADP+ <=> (S)-2-Acetolactate + NADPH + H+ (R04439, EC 1.1.1.86). Catalysed by ketol-acid reductoisomerase: PSAKL28_07650.
Step 4: (R)-2,3-Dihydroxy-3-methylbutanoate <=> 3-Methyl-2-oxobutanoic acid. (R)-2,3-Dihydroxy-3-methylbutanoate <=> 3-Methyl-2-oxobutanoic acid + H2O (R04441, EC 4.2.1.9). Catalysed by dihydroxy-acid dehydratase: PSAKL28_50230.
Step 5: 3-Methyl-2-oxobutanoic acid <=> L-Valine. L-Valine + 2-Oxoglutarate <=> 3-Methyl-2-oxobutanoic acid + L-Glutamate (R01214, EC 2.6.1.42). Catalysed by branched-chain amino acid aminotransferase: PSAKL28_18060.
Step 6: New starting compound: 2-Oxobutanoate <=> (S)-2-Aceto-2-hydroxybutanoate. Pyruvate + 2-Oxobutanoate <=> (S)-2-Aceto-2-hydroxybutanoate + CO2 (R08648, EC 2.2.1.6). Catalysed by acetolactate synthase I/II/III large subunit: PSAKL28_07630, PSAKL28_10240, PSAKL28_39280; acetolactate synthase I/III small subunit: PSAKL28_07640.
Step 7: (S)-2-Aceto-2-hydroxybutanoate <=> (R)-3-Hydroxy-3-methyl-2-oxopentanoate (R05069, EC 1.1.1.86). Catalysed by ketol-acid reductoisomerase: PSAKL28_07650.
Step 8: (R)-3-Hydroxy-3-methyl-2-oxopentanoate <=> (R)-2,3-Dihydroxy-3-methylpentanoate. (R)-2,3-Dihydroxy-3-methylpentanoate + NADP+ <=> (R)-3-Hydroxy-3-methyl-2-oxopentanoate + NADPH + H+ (R05068, EC 1.1.1.86). Catalysed by ketol-acid reductoisomerase: PSAKL28_07650.
Step 9: (R)-2,3-Dihydroxy-3-methylpentanoate <=> (S)-3-Methyl-2-oxopentanoic acid. (R)-2,3-Dihydroxy-3-methylpentanoate <=> (S)-3-Methyl-2-oxopentanoic acid + H2O (R05070, EC 4.2.1.9). Catalysed by dihydroxy-acid dehydratase: PSAKL28_50230.
Step 10: (S)-3-Methyl-2-oxopentanoic acid <=> L-Isoleucine. L-Isoleucine + 2-Oxoglutarate <=> (S)-3-Methyl-2-oxopentanoic acid + L-Glutamate (R02199, EC 2.6.1.42). Catalysed by branched-chain amino acid aminotransferase: PSAKL28_18060.

Heme biosynthesis, plants and bacteria, glutamate => heme (module M00121, complete in this genome)
Step 1: L-Glutamate <=> L-Glutamyl-tRNA(Glu). tRNA(Glu) + L-Glutamate + ATP <=> L-Glutamyl-tRNA(Glu) + Diphosphate + AMP (R05578, EC 6.1.1.17). Catalysed by glutamyl-tRNA synthetase: PSAKL28_15100.
Step 2: L-Glutamyl-tRNA(Glu) <=> (S)-4-Amino-5-oxopentanoate. L-Glutamyl-tRNA(Glu) + NADPH + H+ <=> (S)-4-Amino-5-oxopentanoate + tRNA(Glu) + NADP+ (R04109, EC 1.2.1.70). Catalysed by glutamyl-tRNA reductase: PSAKL28_45790.
Step 3: (S)-4-Amino-5-oxopentanoate <=> 5-Aminolevulinate. 5-Aminolevulinate <=> (S)-4-Amino-5-oxopentanoate (R02272, EC 5.4.3.8). Catalysed by glutamate-1-semialdehyde 2,1-aminomutase: PSAKL28_06660.
Step 4: 5-Aminolevulinate <=> Porphobilinogen. 2 5-Aminolevulinate <=> Porphobilinogen + 2 H2O (R00036, EC 4.2.1.24). Catalysed by porphobilinogen synthase: PSAKL28_50730.
Step 5: Porphobilinogen <=> Hydroxymethylbilane. 4 Porphobilinogen + H2O <=> Hydroxymethylbilane + 4 Ammonia (R00084, EC 2.5.1.61). Catalysed by hydroxymethylbilane synthase: PSAKL28_50890.
Step 6: Hydroxymethylbilane <=> Uroporphyrinogen III. Hydroxymethylbilane <=> Uroporphyrinogen III + H2O (R03165, EC 4.2.1.75). Catalysed by uroporphyrinogen-III synthase: PSAKL28_50880.
Step 7: Uroporphyrinogen III <=> Coproporphyrinogen III. Uroporphyrinogen III <=> Coproporphyrinogen III + 4 CO2 (R03197, EC 4.1.1.37). Catalysed by uroporphyrinogen decarboxylase: PSAKL28_49640.
Step 8: Coproporphyrinogen III <=> Protoporphyrinogen IX. Coproporphyrinogen III + Oxygen <=> Protoporphyrinogen IX + 2 CO2 + 2 H2O (R03220, EC 1.3.3.3). Catalysed by coproporphyrinogen III oxidase: PSAKL28_00600. Alternatively: Coproporphyrinogen III + 2 S-Adenosyl-L-methionine <=> Protoporphyrinogen IX + 2 CO2 + 2 L-Methionine + 2 5'-Deoxyadenosine (R06895, EC 1.3.98.3). Catalysed by oxygen-independent coproporphyrinogen III oxidase: PSAKL28_21140, PSAKL28_21150, PSAKL28_36610.
Step 9: Protoporphyrinogen IX => Protoporphyrin. Protoporphyrinogen IX + 3 Acceptor <=> Protoporphyrin + 3 Reduced acceptor (R12605, EC 1.3.99.-). Catalysed by protoporphyrinogen IX oxidase: PSAKL28_04710.
Step 10: Protoporphyrin <=> Heme. Protoporphyrin + Fe2+ <=> Heme + 2 H+ (R00310, EC 4.98.1.1). Catalysed by protoporphyrin/coproporphyrin ferrochelatase: PSAKL28_45680.

Riboflavin biosynthesis, plants and bacteria, GTP => riboflavin/FMN/FAD (module M00125, complete in this genome)
Step 1: GTP <=> 2,5-Diamino-6-(5-phospho-D-ribosylamino)pyrimidin-4(3H)-one. GTP + 4 H2O <=> Formate + 2,5-Diamino-6-(5-phospho-D-ribosylamino)pyrimidin-4(3H)-one + 2 Orthophosphate (R00425, EC 3.5.4.25). Catalysed by GTP cyclohydrolase II: PSAKL28_05560; 3,4-dihydroxy 2-butanone 4-phosphate synthase / GTP cyclohydrolase II: PSAKL28_05500.
Step 2: 2,5-Diamino-6-(5-phospho-D-ribosylamino)pyrimidin-4(3H)-one <=> 5-Amino-6-(5'-phosphoribosylamino)uracil. 2,5-Diamino-6-(5-phospho-D-ribosylamino)pyrimidin-4(3H)-one + H2O <=> 5-Amino-6-(5'-phosphoribosylamino)uracil + Ammonia (R03459, EC 3.5.4.26). Catalysed by diaminohydroxyphosphoribosylaminopyrimidine deaminase / 5-amino-6-(5-phosphoribosylamino)uracil reductase: PSAKL28_05480.
Step 3: 5-Amino-6-(5'-phosphoribosylamino)uracil <=> 5-Amino-6-(5'-phospho-D-ribitylamino)uracil. 5-Amino-6-(5'-phospho-D-ribitylamino)uracil + NADP+ <=> 5-Amino-6-(5'-phosphoribosylamino)uracil + NADPH + H+ (R03458, EC 1.1.1.193). Catalysed by diaminohydroxyphosphoribosylaminopyrimidine deaminase / 5-amino-6-(5-phosphoribosylamino)uracil reductase: PSAKL28_05480.
Step 4: 5-Amino-6-(5'-phospho-D-ribitylamino)uracil <=> 5-Amino-6-(1-D-ribitylamino)uracil. 5-Amino-6-(5'-phospho-D-ribitylamino)uracil + H2O <=> 5-Amino-6-(1-D-ribitylamino)uracil + Orthophosphate (R07280, EC 3.1.3.104). Catalysed by FMN hydrolase / 5-amino-6-(5-phospho-D-ribitylamino)uracil phosphatase: PSAKL28_51040.
Step 5: New starting compound: D-Ribulose 5-phosphate <=> L-3,4-Dihydroxybutan-2-one 4-phosphate. D-Ribulose 5-phosphate <=> L-3,4-Dihydroxybutan-2-one 4-phosphate + Formate (R07281, EC 4.1.99.12). Catalysed by 3,4-dihydroxy 2-butanone 4-phosphate synthase / GTP cyclohydrolase II: PSAKL28_05500.
Step 6: 5-Amino-6-(1-D-ribitylamino)uracil + L-3,4-Dihydroxybutan-2-one 4-phosphate <=> 6,7-Dimethyl-8-(D-ribityl)lumazine. 5-Amino-6-(1-D-ribitylamino)uracil + L-3,4-Dihydroxybutan-2-one 4-phosphate <=> 6,7-Dimethyl-8-(D-ribityl)lumazine + 2 H2O + Orthophosphate (R04457, EC 2.5.1.78). Catalysed by 6,7-dimethyl-8-ribityllumazine synthase: PSAKL28_05510, PSAKL28_38150.
Step 7: 6,7-Dimethyl-8-(D-ribityl)lumazine <=> Riboflavin. 2 6,7-Dimethyl-8-(D-ribityl)lumazine <=> Riboflavin + 5-Amino-6-(1-D-ribitylamino)uracil (R00066, EC 2.5.1.9). Catalysed by riboflavin synthase: PSAKL28_05490.
Step 8: Riboflavin <=> FMN. ATP + Riboflavin <=> ADP + FMN (R00549, EC 2.7.1.26). Catalysed by riboflavin kinase / FMN adenylyltransferase: PSAKL28_07740.
Step 9: FMN <=> FAD. ATP + FMN <=> Diphosphate + FAD (R00161, EC 2.7.7.2). Catalysed by riboflavin kinase / FMN adenylyltransferase: PSAKL28_07740.

Histidine biosynthesis, PRPP => histidine (module M00026, complete in this genome)
Step 1: 5-Phospho-alpha-D-ribose 1-diphosphate <=> 1-(5-Phospho-D-ribosyl)-ATP. 1-(5-Phospho-D-ribosyl)-ATP + Diphosphate <=> ATP + 5-Phospho-alpha-D-ribose 1-diphosphate (R01071, EC 2.4.2.17). Catalysed by ATP phosphoribosyltransferase: PSAKL28_42750; ATP phosphoribosyltransferase regulatory subunit: PSAKL28_47880.
Step 2: 1-(5-Phospho-D-ribosyl)-ATP <=> Phosphoribosyl-AMP. 1-(5-Phospho-D-ribosyl)-ATP + H2O <=> Phosphoribosyl-AMP + Diphosphate (R04035, EC 3.6.1.31). Catalysed by phosphoribosyl-ATP pyrophosphohydrolase: PSAKL28_49070.
Step 3: Phosphoribosyl-AMP <=> 5-(5-Phospho-D-ribosylaminoformimino)-1-(5-phosphoribosyl)-imidazole-4-carboxamide. Phosphoribosyl-AMP + H2O <=> 5-(5-Phospho-D-ribosylaminoformimino)-1-(5-phosphoribosyl)-imidazole-4-carboxamide (R04037, EC 3.5.4.19). Catalysed by phosphoribosyl-AMP cyclohydrolase: PSAKL28_49060.
Step 4: 5-(5-Phospho-D-ribosylaminoformimino)-1-(5-phosphoribosyl)-imidazole-4-carboxamide <=> N-(5'-Phospho-D-1'-ribulosylformimino)-5-amino-1-(5''-phospho-D-ribosyl)-4-imidazolecarboxamide (R04640, EC 5.3.1.16). Catalysed by phosphoribosylformimino-5-aminoimidazole carboxamide ribotide isomerase: PSAKL28_03240.
Step 5: N-(5'-Phospho-D-1'-ribulosylformimino)-5-amino-1-(5''-phospho-D-ribosyl)-4-imidazolecarboxamide <=> D-erythro-1-(Imidazol-4-yl)glycerol 3-phosphate. N-(5'-Phospho-D-1'-ribulosylformimino)-5-amino-1-(5''-phospho-D-ribosyl)-4-imidazolecarboxamide + L-Glutamine <=> D-erythro-1-(Imidazol-4-yl)glycerol 3-phosphate + 1-(5'-Phosphoribosyl)-5-amino-4-imidazolecarboxamide + L-Glutamate (R04558, EC 4.3.2.10). Catalysed by imidazole glycerol-phosphate synthase subunit HisF: PSAKL28_03250; imidazole glycerol-phosphate synthase subunit HisH: PSAKL28_03220.
Step 6: D-erythro-1-(Imidazol-4-yl)glycerol 3-phosphate <=> 3-(Imidazol-4-yl)-2-oxopropyl phosphate. D-erythro-1-(Imidazol-4-yl)glycerol 3-phosphate <=> 3-(Imidazol-4-yl)-2-oxopropyl phosphate + H2O (R03457, EC 4.2.1.19). Catalysed by imidazoleglycerol-phosphate dehydratase: PSAKL28_03210.
Step 7: 3-(Imidazol-4-yl)-2-oxopropyl phosphate <=> L-Histidinol phosphate. L-Histidinol phosphate + 2-Oxoglutarate <=> 3-(Imidazol-4-yl)-2-oxopropyl phosphate + L-Glutamate (R03243, EC 2.6.1.9). Catalysed by histidinol-phosphate aminotransferase: PSAKL28_42730.
Step 8: L-Histidinol phosphate <=> L-Histidinol. Reaction R03013. No gene is listed for this step.
Step 9: L-Histidinol <=> L-Histidinal. L-Histidinol + NAD+ <=> L-Histidinal + NADH + H+ (R03012, EC 1.1.1.23). Catalysed by histidinol dehydrogenase: PSAKL28_42740.
Step 10: L-Histidinal <=> L-Histidine. L-Histidinal + H2O + NAD+ <=> L-Histidine + NADH + H+ (R01163, EC 1.1.1.23). Catalysed by histidinol dehydrogenase: PSAKL28_42740.

Ubiquinone biosynthesis, prokaryotes, chorismate (+ polyprenyl-PP) => ubiquinol (module M00117, complete in this genome)
Step 1: Chorismate <=> 4-Hydroxybenzoate. 4-Hydroxybenzoate + Pyruvate <=> Chorismate (R01302, EC 4.1.3.40). Catalysed by chorismate lyase: PSAKL28_51820.
Step 2: 4-Hydroxybenzoate + all-trans-Polyprenyl diphosphate <=> 4-Hydroxy-3-polyprenylbenzoate. all-trans-Polyprenyl diphosphate + 4-Hydroxybenzoate <=> 4-Hydroxy-3-polyprenylbenzoate + Diphosphate (R05000, EC 2.5.1.39). Catalysed by 4-hydroxybenzoate polyprenyltransferase: PSAKL28_51830.
Step 3: 4-Hydroxy-3-polyprenylbenzoate <=> 2-Polyprenylphenol. 2-Polyprenylphenol + CO2 <=> 4-Hydroxy-3-polyprenylbenzoate (R04985, EC 4.1.1.98). Catalysed by 4-hydroxy-3-polyprenylbenzoate decarboxylase: PSAKL28_50680; flavin prenyltransferase: PSAKL28_06290.
Step 4: 2-Polyprenylphenol <=> 2-Polyprenyl-6-hydroxyphenol. 2-Polyprenylphenol + NADPH + H+ + Oxygen <=> 2-Polyprenyl-6-hydroxyphenol + NADP+ + H2O (R08768, EC 1.14.13.240). Catalysed by 2-polyprenylphenol 6-hydroxylase: PSAKL28_50500.
Step 5: 2-Polyprenyl-6-hydroxyphenol <=> 2-Polyprenyl-6-methoxyphenol. 2-Polyprenyl-6-hydroxyphenol + S-Adenosyl-L-methionine <=> 2-Polyprenyl-6-methoxyphenol + S-Adenosyl-L-homocysteine (R08769, EC 2.1.1.222). Catalysed by 2-polyprenyl-6-hydroxyphenyl methylase / 3-demethylubiquinone-9 3-methyltransferase: PSAKL28_13740.
Step 6: 2-Polyprenyl-6-methoxyphenol <=> 2-Methoxy-6-all-trans-polyprenyl-1,4-benzoquinol. 2-Polyprenyl-6-methoxyphenol + Oxygen <=> 2-Methoxy-6-all-trans-polyprenyl-1,4-benzoquinol + H2O (R12658, EC 1.14.13.-). Catalysed by 2-octaprenyl-6-methoxyphenol hydroxylase: PSAKL28_50520.
Step 7: 2-Methoxy-6-all-trans-polyprenyl-1,4-benzoquinol <=> 5-Methoxy-2-methyl-3-(all-trans-polyprenyl)benzene-1,4-diol. S-Adenosyl-L-methionine + 2-Methoxy-6-all-trans-polyprenyl-1,4-benzoquinol <=> S-Adenosyl-L-homocysteine + 5-Methoxy-2-methyl-3-(all-trans-polyprenyl)benzene-1,4-diol (R09737, EC 2.1.1.201). Catalysed by demethylmenaquinone methyltransferase / 2-methoxy-6-polyprenyl-1,4-benzoquinol methylase: PSAKL28_49030.
Step 8: 5-Methoxy-2-methyl-3-(all-trans-polyprenyl)benzene-1,4-diol <=> 3-Demethylubiquinol. 5-Methoxy-2-methyl-3-(all-trans-polyprenyl)benzene-1,4-diol + Reduced acceptor + Oxygen <=> 3-Demethylubiquinol + Acceptor + H2O (R12067, EC 1.14.99.60). Catalysed by 3-demethoxyubiquinol 3-hydroxylase: PSAKL28_04660.
Step 9: 3-Demethylubiquinol <=> Ubiquinol. S-Adenosyl-L-methionine + 3-Demethylubiquinol <=> S-Adenosyl-L-homocysteine + Ubiquinol (R12657, EC 2.1.1.64). Catalysed by 2-polyprenyl-6-hydroxyphenyl methylase / 3-demethylubiquinone-9 3-methyltransferase: PSAKL28_13740.

Siroheme biosynthesis, glutamyl-tRNA => siroheme (module M00846, complete in this genome)
Step 1: L-Glutamyl-tRNA(Glu) <=> (S)-4-Amino-5-oxopentanoate. Reaction R04109 (PSAKL28_45790), as in step 2 of module M00121.
Step 2: (S)-4-Amino-5-oxopentanoate <=> 5-Aminolevulinate. Reaction R02272 (PSAKL28_06660), as in step 3 of module M00121.
Step 3: 5-Aminolevulinate <=> Porphobilinogen. Reaction R00036 (PSAKL28_50730), as in step 4 of module M00121.
Step 4: Porphobilinogen <=> Hydroxymethylbilane. Reaction R00084 (PSAKL28_50890), as in step 5 of module M00121.
Step 5: Hydroxymethylbilane <=> Uroporphyrinogen III. Reaction R03165 (PSAKL28_50880), as in step 6 of module M00121.
Step 6: Uroporphyrinogen III <=> Precorrin 2. 2 S-Adenosyl-L-methionine + Uroporphyrinogen III <=> 2 S-Adenosyl-L-homocysteine + Precorrin 2 (R03194, EC 2.1.1.107). Catalysed by uroporphyrin-III C-methyltransferase / precorrin-2 dehydrogenase / sirohydrochlorin ferrochelatase: PSAKL28_34220; uroporphyrin-III C-methyltransferase: PSAKL28_15830; uroporphyrin-III C-methyltransferase: PSAKL28_50870.
Step 7: Precorrin 2 <=> Sirohydrochlorin. Precorrin 2 + NAD+ <=> Sirohydrochlorin + NADH + H+ (R03947, EC 1.3.1.76). Catalysed by uroporphyrin-III C-methyltransferase / precorrin-2 dehydrogenase / sirohydrochlorin ferrochelatase: PSAKL28_34220.
Step 8: Sirohydrochlorin <=> Siroheme. Siroheme + 2 H+ <=> Fe2+ + Sirohydrochlorin (R02864, EC 4.99.1.4). Catalysed by uroporphyrin-III C-methyltransferase / precorrin-2 dehydrogenase / sirohydrochlorin ferrochelatase: PSAKL28_34220.

Ubiquinone biosynthesis, O2-independent, prokaryotes, chorismate (+ polyprenyl-PP) => ubiquinol (module M00989, complete in this genome)
Step 1: Chorismate <=> 4-Hydroxybenzoate. Reaction R01302 (PSAKL28_51820), as in step 1 of module M00117.
Step 2: 4-Hydroxybenzoate + all-trans-Polyprenyl diphosphate <=> 4-Hydroxy-3-polyprenylbenzoate. Reaction R05000 (PSAKL28_51830), as in step 2 of module M00117.
Step 3: 4-Hydroxy-3-polyprenylbenzoate <=> 2-Polyprenylphenol. Reaction R04985 (PSAKL28_50680, PSAKL28_06290), as in step 3 of module M00117.
Step 4: 2-Polyprenylphenol <=> 2-Polyprenyl-6-hydroxyphenol. 2-Polyprenylphenol + Prephenate + Acceptor <=> 2-Polyprenyl-6-hydroxyphenol + Phenylpyruvate + CO2 + Reduced acceptor (R13439, EC 1.97.1.15). Catalysed by 2-(all-trans-polyprenyl)phenol 6-hydroxylase (prephenate) UbiU: PSAKL28_21320; 2-(all-trans-polyprenyl)phenol 6-hydroxylase (prephenate) UbiV: PSAKL28_21330.
Step 5: 2-Polyprenyl-6-hydroxyphenol <=> 2-Polyprenyl-6-methoxyphenol. Reaction R08769 (PSAKL28_13740), as in step 5 of module M00117.
Step 6: 2-Polyprenyl-6-methoxyphenol <=> 2-Methoxy-6-all-trans-polyprenyl-1,4-benzoquinol. 2-Polyprenyl-6-methoxyphenol + Prephenate + Acceptor <=> 2-Methoxy-6-all-trans-polyprenyl-1,4-benzoquinol + Phenylpyruvate + CO2 + Reduced acceptor (R13440, EC 1.97.1.15). Catalysed by 2-(all-trans-polyprenyl)phenol 6-hydroxylase (prephenate) UbiU: PSAKL28_21320; 2-(all-trans-polyprenyl)phenol 6-hydroxylase (prephenate) UbiV: PSAKL28_21330.
Step 7: 2-Methoxy-6-all-trans-polyprenyl-1,4-benzoquinol <=> 5-Methoxy-2-methyl-3-(all-trans-polyprenyl)benzene-1,4-diol. Reaction R09737 (PSAKL28_49030), as in step 7 of module M00117.
Step 8: 5-Methoxy-2-methyl-3-(all-trans-polyprenyl)benzene-1,4-diol <=> 3-Demethylubiquinol. 5-Methoxy-2-methyl-3-(all-trans-polyprenyl)benzene-1,4-diol + Prephenate + Acceptor <=> 3-Demethylubiquinol + Phenylpyruvate + CO2 + Reduced acceptor (R13441, EC 1.97.1.15). Catalysed by 2-(all-trans-polyprenyl)phenol 6-hydroxylase (prephenate) UbiU: PSAKL28_21320; 2-(all-trans-polyprenyl)phenol 6-hydroxylase (prephenate) UbiV: PSAKL28_21330.
Step 9: 3-Demethylubiquinol <=> Ubiquinol. Reaction R12657 (PSAKL28_13740), as in step 9 of module M00117.

Shikimate pathway, phosphoenolpyruvate + erythrose-4P => chorismate (module M00022, complete in this genome)
Step 1: Phosphoenolpyruvate + D-Erythrose 4-phosphate <=> 2-Dehydro-3-deoxy-D-arabino-heptonate 7-phosphate. Phosphoenolpyruvate + D-Erythrose 4-phosphate + H2O <=> 2-Dehydro-3-deoxy-D-arabino-heptonate 7-phosphate + Orthophosphate (R01826, EC 2.5.1.54). Catalysed by 3-deoxy-7-phosphoheptulonate synthase: PSAKL28_14540, PSAKL28_17680, PSAKL28_26750.
Step 2: 2-Dehydro-3-deoxy-D-arabino-heptonate 7-phosphate <=> 3-Dehydroquinate. 2-Dehydro-3-deoxy-D-arabino-heptonate 7-phosphate <=> 3-Dehydroquinate + Orthophosphate (R03083, EC 4.2.3.4). Catalysed by 3-dehydroquinate synthase: PSAKL28_49680.
Step 3: 3-Dehydroquinate <=> 3-Dehydroshikimate. 3-Dehydroquinate <=> 3-Dehydroshikimate + H2O (R03084, EC 4.2.1.10). Catalysed by 3-dehydroquinate dehydratase II: PSAKL28_32030, PSAKL28_47150.
Step 4: 3-Dehydroshikimate <=> Shikimate. Shikimate + NADP+ <=> 3-Dehydroshikimate + NADPH + H+ (R02413, EC 1.1.1.25). Catalysed by shikimate dehydrogenase: PSAKL28_00610.
Step 5: Shikimate <=> Shikimate 3-phosphate. ATP + Shikimate <=> ADP + Shikimate 3-phosphate (R02412, EC 2.7.1.71). Catalysed by shikimate kinase: PSAKL28_49690.
Step 6: Shikimate 3-phosphate <=> 5-O-(1-Carboxyvinyl)-3-phosphoshikimate. Phosphoenolpyruvate + Shikimate 3-phosphate <=> Orthophosphate + 5-O-(1-Carboxyvinyl)-3-phosphoshikimate (R03460, EC 2.5.1.19). Catalysed by cyclohexadieny/prephenate dehydrogenase / 3-phosphoshikimate 1-carboxyvinyltransferase: PSAKL28_13800.
Step 7: 5-O-(1-Carboxyvinyl)-3-phosphoshikimate <=> Chorismate. 5-O-(1-Carboxyvinyl)-3-phosphoshikimate <=> Chorismate + Orthophosphate (R01714, EC 4.2.3.5). Catalysed by chorismate synthase: PSAKL28_14200.

Tryptophan biosynthesis, chorismate => tryptophan (module M00023, complete in this genome)
Step 1: Chorismate <=> Anthranilate. Chorismate + Ammonia <=> Anthranilate + Pyruvate + H2O (R00985, EC 4.1.3.27). Catalysed by anthranilate synthase component I: PSAKL28_04560; anthranilate synthase component II: PSAKL28_04590. Alternatively: Chorismate + L-Glutamine <=> Anthranilate + Pyruvate + L-Glutamate (R00986, EC 4.1.3.27). Catalysed by anthranilate synthase component I: PSAKL28_04560; anthranilate synthase component II: PSAKL28_04590.
Step 2: Anthranilate <=> N-(5-Phospho-D-ribosyl)anthranilate. N-(5-Phospho-D-ribosyl)anthranilate + Diphosphate <=> Anthranilate + 5-Phospho-alpha-D-ribose 1-diphosphate (R01073, EC 2.4.2.18). Catalysed by anthranilate phosphoribosyltransferase: PSAKL28_04600.
Step 3: N-(5-Phospho-D-ribosyl)anthranilate <=> 1-(2-Carboxyphenylamino)-1-deoxy-D-ribulose 5-phosphate (R03509, EC 5.3.1.24). Catalysed by phosphoribosylanthranilate isomerase: PSAKL28_15260.
Step 4: 1-(2-Carboxyphenylamino)-1-deoxy-D-ribulose 5-phosphate <=> Indoleglycerol phosphate. 1-(2-Carboxyphenylamino)-1-deoxy-D-ribulose 5-phosphate <=> Indoleglycerol phosphate + CO2 + H2O (R03508, EC 4.1.1.48). Catalysed by indole-3-glycerol phosphate synthase: PSAKL28_04610.
Step 5: Indoleglycerol phosphate <=> L-Tryptophan. L-Serine + Indoleglycerol phosphate <=> L-Tryptophan + D-Glyceraldehyde 3-phosphate + H2O (R02722, EC 4.2.1.20). Catalysed by tryptophan synthase alpha chain: PSAKL28_00670; tryptophan synthase beta chain: PSAKL28_00680.

Glyoxylate cycle (module M00012, complete in this genome)
Step 1: Acetyl-CoA + Oxaloacetate <=> Citrate. Citrate + CoA <=> Acetyl-CoA + H2O + Oxaloacetate (R00351, EC 2.3.3.1, 2.3.3.5). Catalysed by citrate synthase: PSAKL28_36150; 2-methylcitrate synthase: PSAKL28_17840.
Step 2: Citrate <=> cis-Aconitate. Citrate <=> cis-Aconitate + H2O (R01325, EC 4.2.1.3). Catalysed by aconitate hydratase: PSAKL28_16110; aconitate hydratase 2 / 2-methylisocitrate dehydratase: PSAKL28_17880, PSAKL28_25850.
Step 3: cis-Aconitate <=> Isocitrate. Isocitrate <=> cis-Aconitate + H2O (R01900, EC 4.2.1.3). Catalysed by aconitate hydratase: PSAKL28_16110; aconitate hydratase 2 / 2-methylisocitrate dehydratase: PSAKL28_17880, PSAKL28_25850.
Step 4: Isocitrate <=> Glyoxylate. Isocitrate <=> Succinate + Glyoxylate (R00479, EC 4.1.3.1). Catalysed by isocitrate/methylisocitrate lyase: PSAKL28_34430.
Step 5: Acetyl-CoA + Glyoxylate <=> (S)-Malate. (S)-Malate + CoA <=> Acetyl-CoA + H2O + Glyoxylate (R00472, EC 2.3.3.9). Catalysed by malate synthase: PSAKL28_03900.
Step 6: (S)-Malate <=> Oxaloacetate. (S)-Malate + NAD+ <=> Oxaloacetate + NADH + H+ (R00342, EC 1.1.1.37). Catalysed by malate dehydrogenase: PSAKL28_22680.

Threonine biosynthesis, aspartate => homoserine => threonine (module M00018, complete in this genome)
Step 1: L-Aspartate <=> 4-Phospho-L-aspartate. ATP + L-Aspartate <=> ADP + 4-Phospho-L-aspartate (R00480, EC 2.7.2.4). Catalysed by aspartate kinase: PSAKL28_38130.
Step 2: 4-Phospho-L-aspartate <=> L-Aspartate 4-semialdehyde. L-Aspartate 4-semialdehyde + Orthophosphate + NADP+ <=> 4-Phospho-L-aspartate + NADPH + H+ (R02291, EC 1.2.1.11). Catalysed by aspartate-semialdehyde dehydrogenase: PSAKL28_15220.
Step 3: L-Aspartate 4-semialdehyde <=> L-Homoserine. L-Homoserine + NAD+ <=> L-Aspartate 4-semialdehyde + NADH + H+ (R01773, EC 1.1.1.3). Catalysed by homoserine dehydrogenase: PSAKL28_41740. Alternatively: L-Homoserine + NADP+ <=> L-Aspartate 4-semialdehyde + NADPH + H+ (R01775, EC 1.1.1.3). Catalysed by homoserine dehydrogenase: PSAKL28_41740.
Step 4: L-Homoserine <=> O-Phospho-L-homoserine. ATP + L-Homoserine <=> ADP + O-Phospho-L-homoserine (R01771, EC 2.7.1.39). Catalysed by phosphoserine / homoserine phosphotransferase: PSAKL28_17770; homoserine kinase type II: PSAKL28_01040.
Step 5: O-Phospho-L-homoserine <=> L-Threonine. O-Phospho-L-homoserine + H2O <=> L-Threonine + Orthophosphate (R01466, EC 4.2.3.1). Catalysed by threonine synthase: PSAKL28_41730.

Leucine biosynthesis, 2-oxoisovalerate => 2-oxoisocaproate (module M00432, complete in this genome)
Step 1: 3-Methyl-2-oxobutanoic acid + Acetyl-CoA <=> alpha-Isopropylmalate. alpha-Isopropylmalate + CoA <=> Acetyl-CoA + 3-Methyl-2-oxobutanoic acid + H2O (R01213, EC 2.3.3.13). Catalysed by 2-isopropylmalate synthase: PSAKL28_42220.
Step 2: alpha-Isopropylmalate <=> (2R,3S)-3-Isopropylmalate. alpha-Isopropylmalate <=> 2-Isopropylmaleate + H2O (R03968, EC 4.2.1.33). Catalysed by 3-isopropylmalate/(R)-2-methylmalate dehydratase large subunit: PSAKL28_15190; 3-isopropylmalate/(R)-2-methylmalate dehydratase small subunit: PSAKL28_15200. Then: (2R,3S)-3-Isopropylmalate <=> 2-Isopropylmaleate + H2O (R04001, EC 4.2.1.33). Catalysed by 3-isopropylmalate/(R)-2-methylmalate dehydratase large subunit: PSAKL28_15190; 3-isopropylmalate/(R)-2-methylmalate dehydratase small subunit: PSAKL28_15200.
Step 3: (2R,3S)-3-Isopropylmalate => 4-Methyl-2-oxopentanoate. (2R,3S)-3-Isopropylmalate + NAD+ <=> (2S)-2-Isopropyl-3-oxosuccinate + NADH + H+ (R04426, EC 1.1.1.85). Catalysed by 3-isopropylmalate dehydrogenase: PSAKL28_15210. Then: 4-Methyl-2-oxopentanoate + CO2 <=> (2S)-2-Isopropyl-3-oxosuccinate (R01652). Non-enzymatic.

dTDP-L-Rha biosynthesis, Glc-1P => dTDP-L-Rha (module M00793, complete in this genome)
Step 1: D-Glucose 1-phosphate <=> dTDP-glucose. dTTP + D-Glucose 1-phosphate <=> Diphosphate + dTDP-glucose (R02328, EC 2.7.7.24). Catalysed by glucose-1-phosphate thymidylyltransferase: PSAKL28_02880.
Step 2: dTDP-glucose <=> dTDP-4-oxo-6-deoxy-D-glucose. dTDP-glucose <=> dTDP-4-oxo-6-deoxy-D-glucose + H2O (R06513, EC 4.2.1.46). Catalysed by dTDP-glucose 4,6-dehydratase: PSAKL28_02890.
Step 3: dTDP-4-oxo-6-deoxy-D-glucose <=> dTDP-4-dehydro-beta-L-rhamnose (R06514, EC 5.1.3.13). Catalysed by dTDP-4-dehydrorhamnose 3,5-epimerase: PSAKL28_02870.
Step 4: dTDP-4-dehydro-beta-L-rhamnose <=> dTDP-L-rhamnose. dTDP-L-rhamnose + NADP+ <=> dTDP-4-dehydro-beta-L-rhamnose + NADPH + H+ (R02777, EC 1.1.1.133). Catalysed by dTDP-4-dehydrorhamnose reductase: PSAKL28_02860, PSAKL28_05360.

Phenylalanine biosynthesis, chorismate => phenylpyruvate => phenylalanine (module M00024, complete in this genome)
Step 1: Chorismate <=> Prephenate (R01715, EC 5.4.99.5). Catalysed by chorismate mutase / prephenate dehydratase: PSAKL28_13790.
Step 2: Prephenate <=> Phenylpyruvate. Prephenate <=> Phenylpyruvate + H2O + CO2 (R01373, EC 4.2.1.51). Catalysed by chorismate mutase / prephenate dehydratase: PSAKL28_13790.
Step 3: Phenylpyruvate <=> L-Phenylalanine. L-Phenylalanine + 2-Oxoglutarate <=> Phenylpyruvate + L-Glutamate (R00694, EC 2.6.1.1, 2.6.1.57, 2.6.1.9). Catalysed by aspartate aminotransferase: PSAKL28_38330; histidinol-phosphate aminotransferase: PSAKL28_42730; aromatic-amino-acid transaminase: PSAKL28_15060, PSAKL28_27750.

Tyrosine biosynthesis, chorismate => arogenate => tyrosine (module M00040, complete in this genome)
Step 1: Chorismate <=> Prephenate. Reaction R01715 (PSAKL28_13790), as in step 1 of module M00024.
Step 2: Prephenate <=> L-Arogenate. Oxaloacetate + L-Arogenate <=> L-Aspartate + Prephenate (R01731, EC 2.6.1.57). Catalysed by aromatic-amino-acid transaminase: PSAKL28_15060, PSAKL28_27750.
Step 3: L-Arogenate <=> L-Tyrosine. L-Arogenate + NAD+ <=> L-Tyrosine + CO2 + NADH + H+ (R00732, EC 1.3.1.43). Catalysed by cyclohexadieny/prephenate dehydrogenase / 3-phosphoshikimate 1-carboxyvinyltransferase: PSAKL28_13800.

Cysteine biosynthesis, serine => cysteine (module M00021, complete in this genome)
Step 1: L-Serine <=> O-Acetyl-L-serine. L-Serine + Acetyl-CoA <=> O-Acetyl-L-serine + CoA (R00586, EC 2.3.1.30). Catalysed by serine O-acetyltransferase: PSAKL28_02470, PSAKL28_23680, PSAKL28_43670.
Step 2: O-Acetyl-L-serine + Hydrogen sulfide <=> L-Cysteine. O-Acetyl-L-serine + Hydrogen sulfide <=> L-Cysteine + Acetate (R00897, EC 2.5.1.47). Catalysed by cysteine synthase: PSAKL28_12040, PSAKL28_39640.

C5 isoprenoid biosynthesis, non-mevalonate pathway (module M00096, partly present)
Step 1: D-Glyceraldehyde 3-phosphate + Pyruvate <=> 1-Deoxy-D-xylulose 5-phosphate. Pyruvate + D-Glyceraldehyde 3-phosphate <=> 1-Deoxy-D-xylulose 5-phosphate + CO2 (R05636, EC 2.2.1.7). Catalysed by 1-deoxy-D-xylulose-5-phosphate synthase: PSAKL28_05600.
Step 2: 1-Deoxy-D-xylulose 5-phosphate <=> 2-C-Methyl-D-erythritol 4-phosphate. 2-C-Methyl-D-erythritol 4-phosphate + NADP+ <=> 1-Deoxy-D-xylulose 5-phosphate + NADPH + H+ (R05688, EC 1.1.1.267). Catalysed by 1-deoxy-D-xylulose-5-phosphate reductoisomerase: PSAKL28_41040.
Step 3: 2-C-Methyl-D-erythritol 4-phosphate <=> 4-(Cytidine 5'-diphospho)-2-C-methyl-D-erythritol. 2-C-Methyl-D-erythritol 4-phosphate + CTP <=> 4-(Cytidine 5'-diphospho)-2-C-methyl-D-erythritol + Diphosphate (R05633, EC 2.7.7.60). Catalysed by 2-C-methyl-D-erythritol 4-phosphate cytidylyltransferase: PSAKL28_40880.
Step 4: 4-(Cytidine 5'-diphospho)-2-C-methyl-D-erythritol <=> 2-Phospho-4-(cytidine 5'-diphospho)-2-C-methyl-D-erythritol. 4-(Cytidine 5'-diphospho)-2-C-methyl-D-erythritol + ATP <=> 2-Phospho-4-(cytidine 5'-diphospho)-2-C-methyl-D-erythritol + ADP (R05634, EC 2.7.1.148). Catalysed by 4-diphosphocytidyl-2-C-methyl-D-erythritol kinase: PSAKL28_45820.
Step 5: 2-Phospho-4-(cytidine 5'-diphospho)-2-C-methyl-D-erythritol <=> 2-C-Methyl-D-erythritol 2,4-cyclodiphosphate. 2-Phospho-4-(cytidine 5'-diphospho)-2-C-methyl-D-erythritol <=> 2-C-Methyl-D-erythritol 2,4-cyclodiphosphate + CMP (R05637, EC 4.6.1.12). Catalysed by 2-C-methyl-D-erythritol 2,4-cyclodiphosphate synthase: PSAKL28_40840.
Step 6: 2-C-Methyl-D-erythritol 2,4-cyclodiphosphate <=> 1-Hydroxy-2-methyl-2-butenyl 4-diphosphate. 2-C-Methyl-D-erythritol 2,4-cyclodiphosphate + 2 Reduced ferredoxin <=> 1-Hydroxy-2-methyl-2-butenyl 4-diphosphate + H2O + 2 Oxidized ferredoxin (R08689, EC 1.17.7.1). Catalysed by (E)-4-hydroxy-3-methylbut-2-enyl-diphosphate synthase: PSAKL28_43540. Alternatively: 1-Hydroxy-2-methyl-2-butenyl 4-diphosphate + H2O + Oxidized flavodoxin <=> 2-C-Methyl-D-erythritol 2,4-cyclodiphosphate + Reduced flavodoxin (R10859, EC 1.17.7.3). Catalysed by (E)-4-hydroxy-3-methylbut-2-enyl-diphosphate synthase: PSAKL28_43540.
Step 7: 1-Hydroxy-2-methyl-2-butenyl 4-diphosphate <=> Isopentenyl diphosphate. 1-Hydroxy-2-methyl-2-butenyl 4-diphosphate + 2 Reduced ferredoxin + 2 H+ <=> Isopentenyl diphosphate + 2 Oxidized ferredoxin + H2O (R05884, EC 1.17.7.4). Catalysed by 4-hydroxy-3-methylbut-2-en-1-yl diphosphate reductase: PSAKL28_07780.
Step 8: Isopentenyl diphosphate <=> Dimethylallyl diphosphate. Reaction R01123. No gene is listed for this step.
